Non-homologous end-joining - Paenibacillus sp. IHBB 10380
KEGG pathway pih03450
Organism: Paenibacillus sp. IHBB 10380 (Prokaryotes > Bacteria > Bacilli > Paenibacillus)
Projected from a reference pathway through KEGG orthologs, so not all of it need apply to this organism.
Class: Genetic Information Processing > Replication and repair

[Genes]
- UB51_17830: DNA repair protein [K10979]
- UB51_08275: DNA repair protein [K10979]
- UB51_17835: DNA polymerase [K01971; EC 6.5.1.1]
- UB51_23710: DNA ligase [K01971; EC 6.5.1.1]
